One subsystem of AGORA2 Escherichia coli P0299438 8, a genome-scale metabolic model of Escherichia coli P0299438 8, version 2.01: 3 reactions.

reaction | equation | compartment | EC | gene rule | PMID
7-alpha-hydroxysteroid dehydrogenase | Cholate + NAD+ <-> 3alpha,12alpha-Dihydroxy-7-oxo-5beta-cholanate + H+ + NADH | cytosol | - | - | -
7-alpha hydroxysteroid dehydrogenase, NAD+ dependent, cholate specific, periplasmatic | Cholate [periplasm] + NAD+ [cytosol] <-> 3alpha,12alpha-Dihydroxy-7-oxo-5beta-cholanate [periplasm] + H+ [cytosol] + NADH [cytosol] | several | - | - | -
7-alpha hydroxysteroid dehydrogenase, NAD+ dependent, chenodeoxycholate specific, periplasmatic | chenodeoxycholate [periplasm] + NAD+ [cytosol] <-> 7-Dehydrochenodeoxycholate [periplasm] + H+ [cytosol] + NADH [cytosol] | several | - | - | -

Subsystem: Bile acid metabolism